cis-genanyl-CoA degradation in an organism or community that the file does not name
Subsystem of Rectum.out.p_ctg.gfa.seq.fa.len.circular.fa.122 (ParkinsonLab/ChickenGIT_modeling), a genome-scale metabolic model of an organism or community that the file does not name. It holds 3 reactions.

1. Acetate:CoA ligase (AMP-forming) (rxn00175_c0), EC 6.2.1.1
   ATP + CoA + Acetate => PPi + H+ + AMP + Acetyl-CoA  (cytosol)
   KEGG R00235; MetaNetX MNXR95413

2. ATP:acetate adenylyltransferase (rxn00226_c0), EC 6.2.1.1
   ATP + Acetate => PPi + Acetyl adenylate  (cytosol)
   KEGG R00316; MetaNetX MNXR105307

3. acetyl adenylate:CoA acetyltransferase (rxn00176_c0), EC 6.2.1.1
   CoA + Acetyl adenylate => H+ + AMP + Acetyl-CoA  (cytosol)
   KEGG R00236; MetaNetX MNXR105304